One subsystem of 1238993.3 (emmamglass/PATHGENN), a genome-scale metabolic model of Mycoplasmoides pneumoniae M129-B7: 9 reactions and 1 gene.
The model file names no subsystems; reactions are grouped by the subsystem or pathway that their identifiers have in BiGG, VMH, KEGG or MetaCyc, so a group may be only a fragment of its pathway.
The model names genes by KEGG entries, such as dex:HWD60_13890. These are probably homologs, not this organism's own genes.

1. Enoyl-Coa Hydratase (C8:0), EC 4.2.1.17, 4.2.1.74
   (S)-Hydroxyoctanoyl-CoA <-> (2E)-Octenoyl-CoA + H2O  (cytosol)
   Genes: dex:HWD60_13890

2. Enoyl-Coa Hydratase (C6:0), EC 4.2.1.-, 4.2.1.17, 4.2.1.74
   (S)-Hydroxyhexanoyl-CoA <-> (2E)-Hexenoyl-CoA + H2O  (cytosol)
   Genes: dex:HWD60_13890

3. Enoyl-Coa Hydratase (C14:0), EC 4.2.1.17, 4.2.1.74
   (S)-3-Hydroxytetradecanoyl-CoA <-> (2E)-Tetradecenoyl-CoA + H2O  (cytosol)
   Genes: dex:HWD60_13890

4. Enoyl-Coa Hydratase (C12:0), EC 4.2.1.17, 4.2.1.74
   (S)-3-Hydroxydodecanoyl-CoA <-> (2E)-Dodecenoyl-CoA + H2O  (cytosol)
   Genes: dex:HWD60_13890

5. Enoyl-Coa Hydratase (C10:0), EC 4.2.1.17, 4.2.1.74
   (S)-Hydroxydecanoyl-CoA <-> (2E)-Decenoyl-CoA + H2O  (cytosol)
   Genes: dex:HWD60_13890

6. (3S)-3-Hydroxyacyl-CoA hydro-lyase, EC 4.2.1.-, 4.2.1.134, 4.2.1.17
   (S)-3-Hydroxyacyl-CoA <-> trans-2-Enoyl-CoA + H2O  (cytosol)
   Genes: dex:HWD60_13890

7. Enoyl-Coa Hydratase (C16:0), EC 4.2.1.17, 4.2.1.74
   (S)-3-Hydroxyhexadecanoyl-CoA <-> (2E)-Hexadecenoyl-CoA + H2O  (cytosol)
   Genes: dex:HWD60_13890

8. (S)-3-Hydroxyhexadecanoyl-CoA:NAD+ oxidoreductase, EC 1.1.1.211, 1.1.1.35
   (S)-3-Hydroxyhexadecanoyl-CoA + NAD -> 3-Oxopalmitoyl-CoA + NADH + H+  (cytosol)

9. 3-ketoacyl-CoA thiolase, EC 2.3.1.155, 2.3.1.16
   CoA + 3-Oxopalmitoyl-CoA -> Acetyl-CoA + Myristoyl-CoA  (cytosol)

Subsystem: Fatty acid elongation